Transport [c, g] in Saccharomyces cerevisiae S288C
Subsystem of The Consensus Genome-Scale Metabolic Model of Yeast (hongzhonglu/digital_cell_course), a genome-scale metabolic model of Saccharomyces cerevisiae S288C. It holds 15 reactions and 3 genes.

- GDP-alpha-D-mannose [cytoplasm] + GMP [Golgi] -> GDP-alpha-D-mannose [Golgi] + GMP [cytoplasm]. GDP-mannose antiport, encoded by VRG4 [YGL225W]. PMID 9395539. MetaNetX MNXR100090.
- GDP-alpha-D-mannose [cytoplasm] <-> GDP-alpha-D-mannose [Golgi]. GDP-alpha-D-mannose transport, encoded by VRG4 [YGL225W]. MetaNetX MNXR131177.
- UDP-D-galactose [cytoplasm] -> UDP-D-galactose [Golgi]. UDPgalactose transport, encoded by HUT1 [YPL244C]. PMID 11284009. MetaNetX MNXR105061.
- GDP [Golgi] <-> GDP [cytoplasm]. GDP transport, no gene assigned. MetaNetX MNXR100096.
- H+ [cytoplasm] <-> H+ [Golgi]. H+ diffusion, no gene assigned. MetaNetX MNXR100765.
- H2O [cytoplasm] <-> H2O [Golgi]. water diffusion, no gene assigned. MetaNetX MNXR98641.
- ceramide backbone [Golgi] -> ceramide backbone [cytoplasm]. ceramide transport, no gene assigned. pseudo-reaction part of the SLIMEr formalism (PR #112); units in mg/gDWh
- inositol phosphomannosylinositol phosphoceramide backbone [Golgi] -> inositol phosphomannosylinositol phosphoceramide backbone [cytoplasm]. inositol phosphomannosylinositol phosphoceramide transport, no gene assigned. pseudo-reaction part of the SLIMEr formalism (PR #112); units in mg/gDWh
- inositol-P-ceramide backbone [Golgi] -> inositol-P-ceramide backbone [cytoplasm]. inositol-P-ceramide transport, no gene assigned. pseudo-reaction part of the SLIMEr formalism (PR #112); units in mg/gDWh
- mannosylinositol phosphorylceramide backbone [Golgi] -> mannosylinositol phosphorylceramide backbone [cytoplasm]. mannosylinositol phosphorylceramide transport, no gene assigned. pseudo-reaction part of the SLIMEr formalism (PR #112); units in mg/gDWh
- H2O [Golgi] + Ca(2+) [cytoplasm] + ATP [Golgi] -> H+ [Golgi] + phosphate [Golgi] + Ca(2+) [Golgi] + ADP [Golgi]. Calcium-transporting ATPase 2 (EC 3.6.3.8) (Golgi Ca(2+)-ATPase), encoded by PMR1 [YGL167C]. added after new annotation (PR #142)
- phosphate [cytoplasm] <-> phosphate [Golgi]. phosphate transport, no gene assigned. MetaNetX MNXR102871. added after Gapfilling (PR #185); rhea:32823; unknown transporter
- UDP [cytoplasm] <-> UDP [Golgi]. UDP transport, no gene assigned. MetaNetX MNXR105076. added after Gapfilling (PR #185); unknown transporter
- UMP [cytoplasm] <-> UMP [Golgi]. UMP transport, no gene assigned. MetaNetX MNXR105127. added after Gapfilling (PR #185); rhea:27926; unknown transporter
- UDP-N-acetyl-alpha-D-glucosamine [cytoplasm] <-> UDP-N-acetyl-alpha-D-glucosamine [Golgi]. UDP-N-acetyl-alpha-D-glucosamine transport, no gene assigned. MetaNetX MNXR105021. added after Gapfilling (PR #185); seed:rxn09342; unknown transporter

Genes: VRG4, HUT1, PMR1